GDP-glucose biosynthesis in Enterobacter hormaechei
Subsystem of Enterobacter-Hormaechei (paromita98/RECONSTRUCTION-OF-GENOME-SCALE-METABOLIC-MODEL), a genome-scale metabolic model of Enterobacter hormaechei. It holds 8 reactions and 4 genes.

1. ATP:D-glucose 6-phosphotransferase (rxn00216_c0), EC 2.7.1.1, 2.7.1.2
   D-Glucose + ATP → H+ + ADP + D-glucose-6-phosphate  (cytosol)
   Genes: NZ_CP035385_1_3350915_3349953
   KEGG R00299; MetaNetX MNXR100612

2. alpha-D-Glucose 1-phosphate 1,6-phosphomutase (rxn00704_c0), EC 5.4.2.2, 2.7.5.1
   Glucose-1-phosphate ⇌ D-glucose-6-phosphate  (cytosol)
   Genes: NZ_CP035385_1_3083795_3082434 or NZ_CP035385_1_3094899_3093532
   KEGG R08639; MetaNetX MNXR102548

3. D-Ribose 1,5-phosphomutase (rxn00778_c0), EC 5.4.2.7, 2.7.5.6
   Ribose 1-phosphate ⇌ ribose-5-phosphate  (cytosol)
   Genes: NZ_CP035385_1_3083795_3082434 or NZ_CP035385_1_3094899_3093532 or NZ_CP035385_1_621219_622439
   MetaNetX MNXR106810

4. ATP:beta-D-glucose 6-phosphotransferase (rxn01169_c0), EC 2.7.1.1, 2.7.1.2
   beta-D-Glucose + ATP → H+ + ADP + beta-D-Glucose 6-phosphate  (cytosol)
   Genes: NZ_CP035385_1_3350915_3349953
   KEGG R01600; MetaNetX MNXR107081

5. alpha-D-glucose 1,6-phosphomutase (rxn12204_c0), EC 5.4.2.2, 2.7.5.1
   Glucose-1-phosphate ⇌ beta-D-Glucose 6-phosphate  (cytosol)
   Genes: NZ_CP035385_1_3083795_3082434 or NZ_CP035385_1_3094899_3093532

6. alpha-D-Hexose 1-phosphate 1,6-phosphomutase (rxn02379_c0), EC 5.4.2.2, 2.7.5.1
   alpha-D-Hexose 1-phosphate ⇌ alpha-D-Hexose 6-phosphate  (cytosol)
   Genes: NZ_CP035385_1_3083795_3082434 or NZ_CP035385_1_3094899_3093532
   KEGG R03319; MetaNetX MNXR108091

7. D-Ribose 1,5-phosphomutase (rxn15115_c0), EC 5.4.2.7, 2.7.5.6
   Ribose 1-phosphate ⇌ alpha-D-Ribose 5-phosphate  (cytosol)
   Genes: NZ_CP035385_1_3083795_3082434 or NZ_CP035385_1_3094899_3093532 or NZ_CP035385_1_621219_622439

8. ATP:alpha-D-glucose 6-phosphotransferase (rxn15249_c0), EC 2.7.1.1, 2.7.1.2
   ATP + ALPHA-D-GLUCOSE → H+ + ADP + 6-O-phosphonato-alpha-D-glucopyranose  (cytosol)
   Genes: NZ_CP035385_1_3350915_3349953

Genes: NZ_CP035385_1_3350915_3349953, NZ_CP035385_1_3083795_3082434, NZ_CP035385_1_3094899_3093532, NZ_CP035385_1_621219_622439